Citric Acid Cycle in an organism or community that the file does not name
Subsystem of ModelinRefCondition_sqdg180_c (bgoli/cbmpy-dev), a genome-scale metabolic model of an organism or community that the file does not name. It holds 7 reactions.
The model file names no subsystems; reactions are grouped by the subsystem or pathway that their identifiers have in BiGG, VMH, KEGG or MetaCyc, so a group may be only a fragment of its pathway.

1. isocitrate dehydrogenase (NADP) (ICDHy)
   Nicotinamide adenine dinucleotide phosphate + Isocitrate -> CO2 + Nicotinamide adenine dinucleotide phosphate - reduced + 2-Oxoglutarate  (cytosol)

2. 2 oxoglutarate decarboxylase (OXGDC), EC 4.1.1.71
   2-Oxoglutarate + H+ -> CO2 + Succinic semialdehyde  (cytosol)

3. Succinate dehydrogenase (SUCD1), EC 1.3.5.1
   Succinate [cytosol] + Flavin adenine dinucleotide oxidized [cytosol] <-> FADH2 [extracellular space] + Fumarate [cytosol]

4. fumarase (FUM), EC 4.2.1.2
   H2O + Fumarate <-> L-Malate  (cytosol)

5. malate dehydrogenase (MDH), EC 1.1.1.299, 1.1.1.37
   Nicotinamide adenine dinucleotide + L-Malate <-> H+ + Nicotinamide adenine dinucleotide - reduced + Oxaloacetate  (cytosol)

6. citrate synthase (CS), EC 2.3.3.1, 2.3.3.16, 2.3.3.3
   H2O + Acetyl-CoA + Oxaloacetate -> H+ + Coenzyme A + Citrate  (cytosol)

7. succinyl-CoA synthetase (ADP-forming) (SUCOAS), EC 6.2.1.5
   ATP + Coenzyme A + Succinate <-> ADP + Phosphate + Succinyl-CoA  (cytosol)